KBase model GCF_001267865.1: Reactions with no subsystem (part 2 of 2)
Organism: Enterococcus durans
224 reactions and 169 genes.

107. 10-methyl-trans-dodec-2-enoyl-ACP:NAD+ oxidoreductase (A-specific), EC 1.3.1.0
   NADH + H+ + 10-methyl-trans-dodec-2-enoyl-ACP -> NAD + 10-methyl-dodecanoyl-ACP  (cytosol)
   Genes: LIU_RS07455

108. 10-methyl-dodecanoyl-ACP:malonyl-[acyl-carrier-protein] C-acyltransferase (decarboxylating), EC 2.3.1.0
   Malonyl-acyl-carrierprotein- + 10-methyl-dodecanoyl-ACP -> CO2 + ACP + 12-methyl-3-oxo-tetra-decanoyl-ACP  (cytosol)
   Genes: LIU_RS05740 and LIU_RS05760

109. 12-methyl-3-oxo-tetra-decanoyl-ACP:NADP+ oxidoreductase, EC 1.1.1.0
   NADPH + H+ + 12-methyl-3-oxo-tetra-decanoyl-ACP <-> NADP + 12-methyl-3-hydroxy-tetra-decanoyl-ACP  (cytosol)
   Genes: LIU_RS00695

110. 12-methyl-3-hydroxy-tetra-decanoyl-ACP hydro-lyase, EC 4.2.1.0
   12-methyl-3-hydroxy-tetra-decanoyl-ACP -> H2O + 12-methyl-trans-tetra-dec-2-enoyl-ACP  (cytosol)

111. 12-methyl-trans-tetra-dec-2-enoyl-ACP:NAD+ oxidoreductase (A-specific), EC 1.3.1.0
   NADH + H+ + 12-methyl-trans-tetra-dec-2-enoyl-ACP -> NAD + 12-methyl-tetra-decanoyl-ACP  (cytosol)
   Genes: LIU_RS07455

112. 12-methyl-tetra-decanoyl-ACP:malonyl-[acyl-carrier-protein] C-acyltransferase (decarboxylating), EC 2.3.1.0
   Malonyl-acyl-carrierprotein- + 12-methyl-tetra-decanoyl-ACP -> CO2 + ACP + 14-methyl-3-oxo-hexa-decanoyl-ACP  (cytosol)
   Genes: LIU_RS05740 and LIU_RS05760

113. 14-methyl-3-oxo-hexa-decanoyl-ACP:NADP+ oxidoreductase, EC 1.1.1.0
   NADPH + H+ + 14-methyl-3-oxo-hexa-decanoyl-ACP <-> NADP + 14-methyl-3-hydroxy-hexa-decanoyl-ACP  (cytosol)
   Genes: LIU_RS00695

114. 14-methyl-3-hydroxy-hexa-decanoyl-ACP hydro-lyase, EC 4.2.1.0
   14-methyl-3-hydroxy-hexa-decanoyl-ACP -> H2O + 14-methyl-trans-hexa-dec-2-enoyl-ACP  (cytosol)

115. 14-methyl-trans-hexa-dec-2-enoyl-ACP:NAD+ oxidoreductase (A-specific), EC 1.3.1.0
   NADH + H+ + 14-methyl-trans-hexa-dec-2-enoyl-ACP -> NAD + 14-methyl-hexa-decanoyl-ACP  (cytosol)
   Genes: LIU_RS07455

116. DNA replication
   -> DNA replication  (cytosol)
   Genes: LIU_RS01260 and LIU_RS06340 and LIU_RS06300 and LIU_RS05935 and LIU_RS09380 and LIU_RS11560 and LIU_RS09035 and LIU_RS07175 and LIU_RS01270 and LIU_RS01295 and LIU_RS01275 and LIU_RS06610 and LIU_RS13915 and LIU_RS09760 and LIU_RS06605 and LIU_RS01290 and LIU_RS06560 and LIU_RS11585 and LIU_RS06335 and LIU_RS09385 and LIU_RS06430 and LIU_RS02195

117. aminopeptidase, EC 3.4.13.18
   H2O + gly-asp-L <-> Glycine + L-Aspartate  (cytosol)
   Genes: LIU_RS05380 or LIU_RS05130 or LIU_RS12155

118. Gly-Phe aminopeptidase, EC 3.4.11.2
   H2O + Gly-Phe <-> Glycine + L-Phenylalanine  (cytosol)
   Genes: LIU_RS05380 or LIU_RS05130 or LIU_RS12155

119. aminopeptidase, EC 3.4.13.18
   H2O + L-alanylglycine <-> Glycine + L-Alanine  (cytosol)
   Genes: LIU_RS05380 or LIU_RS05130 or LIU_RS12155

120. Gly-Try aminopeptidase, EC 3.4.11.2
   H2O + Gly-Tyr <-> Glycine + L-Tyrosine  (cytosol)
   Genes: LIU_RS05380 or LIU_RS05130 or LIU_RS12155

121. aminopeptidase, EC 3.4.13.18
   H2O + Gly-Gln <-> Glycine + L-Glutamine  (cytosol)
   Genes: LIU_RS05380 or LIU_RS05130 or LIU_RS12155

122. Gly-Cys aminopeptidase, EC 3.4.11.2
   H2O + Gly-Cys <-> Glycine + L-Cysteine  (cytosol)
   Genes: LIU_RS05380 or LIU_RS05130 or LIU_RS12155

123. methionyl aminopeptidase
   H2O + gly-glu-L <-> L-Glutamate + Glycine  (cytosol)
   Genes: LIU_RS05380 or LIU_RS05130 or LIU_RS12155

124. 10-Formyltetrahydrofolate:L-glutamate ligase (ADP-forming), EC 6.3.2.12, 6.3.2.17
   ATP + L-Glutamate + 10-Formyltetrahydrofolate -> ADP + Phosphate + H+ + 10-Formyl-THF-L-glutamate  (cytosol)
   Genes: LIU_RS11865

125. methionyl aminopeptidase
   H2O + ala-L-glu-L <-> L-Glutamate + L-Alanine  (cytosol)
   Genes: LIU_RS05380 or LIU_RS05130 or LIU_RS12155

126. 4-Hydroxy-L-glutamate:2-oxoglutarate aminotransferase, EC 2.6.1.23
   2-Oxoglutarate + 4-Hydroxy-L-glutamate <-> L-Glutamate + 4-Hydroxy-2-oxoglutarate  (cytosol)
   Genes: LIU_RS10420 and LIU_RS07040 and LIU_RS10500 and LIU_RS12985

127. methionyl aminopeptidase
   H2O + ala-L-Thr-L <-> L-Alanine + L-Threonine  (cytosol)
   Genes: LIU_RS05380 or LIU_RS05130 or LIU_RS12155

128. aminopeptidase, EC 3.4.13.18
   H2O + Ala-Gln <-> L-Alanine + L-Glutamine  (cytosol)
   Genes: LIU_RS05380 or LIU_RS05130 or LIU_RS12155

129. aminopeptidase, EC 3.4.13.18
   H2O + ala-L-asp-L <-> L-Alanine + L-Aspartate  (cytosol)
   Genes: LIU_RS05380 or LIU_RS05130 or LIU_RS12155

130. aminopeptidase, EC 3.4.13.18
   H2O + Ala-His <-> L-Alanine + L-Histidine  (cytosol)
   Genes: LIU_RS05380 or LIU_RS05130 or LIU_RS12155

131. methionyl aminopeptidase
   H2O + H+ + met-L-ala-L <-> L-Alanine + L-Methionine  (cytosol)
   Genes: LIU_RS05380 or LIU_RS05130 or LIU_RS12155

132. aminopeptidase, EC 3.4.13.18
   H2O + Gly-Met <-> Glycine + L-Methionine  (cytosol)
   Genes: LIU_RS05380 or LIU_RS05130 or LIU_RS12155

133. Gly-Leu aminopeptidase, EC 3.4.11.2
   H2O + Gly-Leu <-> Glycine + L-Leucine  (cytosol)
   Genes: LIU_RS05380 or LIU_RS05130 or LIU_RS12155

134. methionyl aminopeptidase
   H2O + gly-asn-L <-> Glycine + L-Asparagine  (cytosol)
   Genes: LIU_RS05380 or LIU_RS05130 or LIU_RS12155

135. myristoyl-lipoteichoic acid synthesis (n=24), unlinked, D-alanine substituted
   24 ATP + 24 D-Alanine + Myristoyllipoteichoic acid (n=24), linked, unsubstituted -> 24 PPi + 24 AMP + 50 H+ + Myristoyllipoteichoic acid (n=24), linked, D-alanine substituted  (cytosol)
   Genes: LIU_RS05010

136. NAD kinase (dTTP), EC 2.7.1.23
   NAD + TTP <-> NADP + H+ + dTDP  (cytosol)
   Genes: LIU_RS12860

137. palmitoyl-lipoteichoic acid synthesis (n=24), linked, N-acetylglucosamine substituted, EC 2.7.8.-
   24 UDP-N-acetylglucosamine + Palmitoyllipoteichoic acid (n=24), linked, unsubstituted <-> 24 UDP + Palmitoyllipoteichoic acid (n=24), linked, N-acetyl-D-glucosamine  (cytosol)
   Genes: LIU_RS05390

138. methionyl aminopeptidase
   H2O + gly-pro-L -> Glycine + L-Proline  (cytosol)
   Genes: LIU_RS05380 or LIU_RS05130 or LIU_RS12155

139. FACOAL150(anteiso), EC 6.2.1.3
   ATP + CoA + fa4 -> PPi + AMP + fa4coa  (cytosol)
   Genes: LIU_RS08180

140. pyruvate ferredoxin oxidoreductase, EC 1.2.7.1
   CO2 + Acetyl-CoA + H+ + Reducedferredoxin <-> CoA + Pyruvate + Oxidizedferredoxin  (cytosol)
   Genes: LIU_RS09495

141. 2-Acetolactate pyruvate-lyase (carboxylating), EC 2.2.1.6
   TPP + ALCTT <-> Pyruvate + 2-Hydroxyethyl-ThPP  (cytosol)
   Genes: LIU_RS10190

142. Cystathionine L-homocysteine-lyase (deaminating), EC 4.4.1.8
   H2O + Cystathionine <-> NH3 + Pyruvate + Homocysteine  (cytosol)
   Genes: LIU_RS12010

143. (S)-2-Aceto-2-hydroxybutanoate pyruvate-lyase (carboxylating), EC 2.2.1.6
   2-Oxobutyrate + 2-Hydroxyethyl-ThPP -> TPP + 2-Aceto-2-hydroxybutanoate  (cytosol)

144. anteisopentadecanoyl-lipoteichoic acid synthesis (n=24), linked, N-acetylglucosamine substituted, EC 2.7.8.-
   24 UDP-N-acetylglucosamine + Anteisopentadecanoyllipoteichoic acid (n=24), linked, unsubstituted <-> 24 UDP + Anteisopentadecanoyllipoteichoic acid (n=24), linked, N-acetyl-D-glucosamine  (cytosol)
   Genes: LIU_RS05390

145. NCAIR synthetase and NCAIR mutase
   ATP + H2CO3 + AIR -> ADP + Phosphate + H+ + 5'-Phosphoribosyl-4-carboxy-5-aminoimidazole  (cytosol)
   Genes: LIU_RS06960 and LIU_RS06965

146. isopentadecanoyl-lipoteichoic acid synthesis (n=24), unlinked, D-alanine substituted
   24 ATP + 24 D-Alanine + Isopentadecanoyllipoteichoic acid (n=24), linked, unsubstituted -> 24 PPi + 24 AMP + 48 H+ + Isopentadecanoyllipoteichoic acid (n=24), linked, D-alanine substituted  (cytosol)
   Genes: LIU_RS05010

147. 14-methyl-trans-pentadec-2-enoyl-ACP:NAD+ oxidoreductase (A-specific), EC 1.3.1.0
   NADH + H+ + 14-methyl-trans-pentadec-2-enoyl-ACP -> NAD + 14-methyl-pentadecanoyl-ACP  (cytosol)
   Genes: LIU_RS07455

148. Acetyl-CoA:carbon-dioxide ligase (ADP-forming), EC 6.4.1.2
   Acetyl-CoA + Carboxybiotin-carboxyl-carrier protein -> Malonyl-CoA + Holo-[carboxylase]  (cytosol)
   Genes: LIU_RS05780

149. 10-methyl-trans-undec-2-enoyl-ACP:NAD+ oxidoreductase (A-specific), EC 1.3.1.0
   NADH + H+ + 10-methyl-trans-undec-2-enoyl-ACP -> NAD + 10-methyl-undecanoyl-ACP  (cytosol)
   Genes: LIU_RS07455

150. 10-methyl-undecanoyl-ACP:malonyl-[acyl-carrier-protein] C-acyltransferase (decarboxylating), EC 2.3.1.0
   Malonyl-acyl-carrierprotein- + 10-methyl-undecanoyl-ACP -> CO2 + ACP + 12-methyl-3-oxo-tridecanoyl-ACP  (cytosol)
   Genes: LIU_RS05740 and LIU_RS05760

151. 12-methyl-3-oxo-tridecanoyl-ACP:NADP+ oxidoreductase, EC 1.1.1.0
   NADPH + H+ + 12-methyl-3-oxo-tridecanoyl-ACP <-> NADP + 12-methyl-3-hydroxy-tridecanoyl-ACP  (cytosol)
   Genes: LIU_RS00695

152. 6-methyl-trans-hept-2-enoyl-ACP:NAD+ oxidoreductase (A-specific), EC 1.3.1.0
   NADH + H+ + 6-methyl-trans-hept-2-enoyl-ACP -> NAD + 6-methyl-heptanoyl-ACP  (cytosol)
   Genes: LIU_RS07455

153. 6-methyl-heptanoyl-ACP:malonyl-[acyl-carrier-protein] C-acyltransferase (decarboxylating), EC 2.3.1.0
   Malonyl-acyl-carrierprotein- + 6-methyl-heptanoyl-ACP -> CO2 + ACP + 8-methyl-3-oxo-nonanoyl-ACP  (cytosol)
   Genes: LIU_RS05740 and LIU_RS05760

154. 8-methyl-3-oxo-nonanoyl-ACP:NADP+ oxidoreductase, EC 1.1.1.0
   NADPH + H+ + 8-methyl-3-oxo-nonanoyl-ACP <-> NADP + 8-methyl-3-hydroxy-nonanoyl-ACP  (cytosol)
   Genes: LIU_RS00695

155. guanylate kinase (GMP:dATP)
   H+ + dATP + GMP <-> GDP + dADP  (cytosol)
   Genes: LIU_RS02185 and LIU_RS08330

156. RNA transcription
   -> RNA transcription  (cytosol)
   Genes: LIU_RS14595 and LIU_RS10235 and LIU_RS06460 and LIU_RS06305 and LIU_RS12630 and LIU_RS01575 and LIU_RS09750 and LIU_RS01580 and LIU_RS12635 and LIU_RS01305 and LIU_RS00800 and LIU_RS00890

157. isotetradecanoyl-lipoteichoic acid synthesis (n=24), unlinked, D-alanine substituted
   24 ATP + 24 D-Alanine + Isotetradecanoyllipoteichoic acid (n=24), linked, unsubstituted -> 24 PPi + 24 AMP + 48 H+ + Isotetradecanoyllipoteichoic acid (n=24), linked, D-alanine substituted  (cytosol)
   Genes: LIU_RS05010

158. aminopeptidase, EC 3.4.13.18
   H2O + Ala-Leu -> L-Alanine + L-Leucine  (cytosol)
   Genes: LIU_RS05380 or LIU_RS05130 or LIU_RS12155

159. FACOAL170(anteiso), EC 6.2.1.3
   ATP + CoA + fa12 -> PPi + AMP + fa12coa  (cytosol)
   Genes: LIU_RS08180

160. Protein biosynthesis
   -> Protein biosynthesis  (cytosol)
   Genes: LIU_RS01265 and LIU_RS10600 and LIU_RS10650 and LIU_RS01620 and LIU_RS01000 and LIU_RS00980 and LIU_RS02325 and LIU_RS05875 and LIU_RS00990 and LIU_RS00325 and LIU_RS02020 and LIU_RS03675 and LIU_RS11875 and LIU_RS09800 and LIU_RS01375 and LIU_RS00945 and LIU_RS01005 and LIU_RS00470 and LIU_RS11760 and LIU_RS12795 and LIU_RS00960 and LIU_RS00975 and LIU_RS00950 and LIU_RS00955 and LIU_RS00995 and LIU_RS05960 and LIU_RS05080 and LIU_RS01615 and LIU_RS00680 and LIU_RS03680 and LIU_RS00155 and LIU_RS12330 and LIU_RS00940 and LIU_RS01015 and LIU_RS05070 and LIU_RS10415 and LIU_RS01300 and LIU_RS01075 and LIU_RS09370 and LIU_RS01070 and LIU_RS07375 and LIU_RS07385 and LIU_RS09965 and LIU_RS07720 and LIU_RS01255 and LIU_RS07180 and LIU_RS12755 and LIU_RS00965 and LIU_RS09810 and LIU_RS00935 and LIU_RS12745 and LIU_RS00930 and LIU_RS00970 and LIU_RS10230 and LIU_RS00050 and LIU_RS02205 and LIU_RS01025 and LIU_RS01245 and LIU_RS00985 and LIU_RS02560 and LIU_RS00855 and LIU_RS02010 and LIU_RS09365 and LIU_RS07380 and LIU_RS00905 and LIU_RS00885 and LIU_RS10255 and LIU_RS09375 and LIU_RS00925 and LIU_RS02350 and LIU_RS10605 and LIU_RS00150 and LIU_RS00895 and LIU_RS01020 and LIU_RS01010 and LIU_RS12750 and LIU_RS00900

161. palmitoyl-lipoteichoic acid synthesis (n=24), unlinked, D-alanine substituted
   24 ATP + 24 D-Alanine + Palmitoyllipoteichoic acid (n=24), linked, unsubstituted -> 24 PPi + 24 AMP + 48 H+ + Palmitoyllipoteichoic acid (n=24), linked, D-alanine substituted  (cytosol)
   Genes: LIU_RS05010

162. isohexadecanoyl-lipoteichoic acid synthesis (n=24), unlinked, D-alanine substituted
   24 ATP + 24 D-Alanine + Isohexadecanoyllipoteichoic acid (n=24), linked, unsubstituted -> 24 PPi + 24 AMP + 48 H+ + Isohexadecanoyllipoteichoic acid (n=24), linked, D-alanine substituted  (cytosol)
   Genes: LIU_RS05010

163. NADH:hydrogen-peroxide oxidoreductase, EC 1.11.1.1
   NADH + H2O2 + H+ -> 2 H2O + NAD  (cytosol)
   Genes: LIU_RS02835

164. 3-Oxooctodecanoyl-ACP:malonyl-[acyl-carrier-protein] C-acyltransferase (decarboxylating), EC 2.3.1.0
   hexadecanoyl-acp + Malonyl-acyl-carrierprotein- -> CO2 + ACP + 3-Oxooctodecanoyl-ACP  (cytosol)
   Genes: LIU_RS05740 and LIU_RS05760

165. 3-Hydroxyoctodecanoyl-ACP:NADP+ oxidoreductase, EC 1.1.1.0
   NADPH + H+ + 3-Oxooctodecanoyl-ACP <-> NADP + 3-Hydroxyoctodecanoyl-ACP  (cytosol)
   Genes: LIU_RS00695

166. isopentadecanoyl-lipoteichoic acid synthesis (n=24), linked, N-acetylglucosamine substituted, EC 2.7.8.-
   24 UDP-N-acetylglucosamine + Isopentadecanoyllipoteichoic acid (n=24), linked, unsubstituted <-> 24 UDP + Isopentadecanoyllipoteichoic acid (n=24), linked, N-acetyl-D-glucosamine  (cytosol)
   Genes: LIU_RS05390

167. rxn04132
   H2O + 5-Hydroxyisourate -> CO2 + H+ + (R)-Allantoin  (cytosol)

168. anteisopentadecanoyl-lipoteichoic acid synthesis (n=24), unlinked, D-alanine substituted
   24 ATP + 24 D-Alanine + Anteisopentadecanoyllipoteichoic acid (n=24), linked, unsubstituted -> 24 PPi + 24 AMP + 47 H+ + Anteisopentadecanoyllipoteichoic acid (n=24), linked, D-alanine substituted  (cytosol)
   Genes: LIU_RS05010

169. D-mannose-6-phosphate aldose-ketose-isomerase, EC 5.3.1.8
   D-mannose-6-phosphate <-> D-fructose-6-phosphate  (cytosol)
   Genes: LIU_RS14430

170. D-glucose-6-phosphate aldose-ketose-isomerase, EC 5.3.1.9
   D-glucose-6-phosphate <-> D-fructose-6-phosphate  (cytosol)
   Genes: LIU_RS10055

171. FACOAL140(ISO), EC 6.2.1.3
   ATP + CoA + fa1 -> PPi + AMP + fa1coa  (cytosol)
   Genes: LIU_RS08180

172. beta-glucosidase (methyl-alpha-D-glucoside), EC 3.2.1.21
   H2O + alpha-Methyl-D-glucoside <-> D-Glucose + Methanol  (cytosol)
   Genes: LIU_RS04585 and LIU_RS08015 and LIU_RS12395

173. beta-glucosidase, EC 3.2.1.21
   H2O + beta-Methylglucoside <-> D-Glucose + Methanol  (cytosol)
   Genes: LIU_RS04585 and LIU_RS08015 and LIU_RS12395

174. malonate carboxy-lyase (biotin-independent/biotin-dependent), EC 4.1.1.88, 4.1.1.89
   H+ + Malonate -> CO2 + Acetate  (cytosol)
   Genes: LIU_RS13400 and LIU_RS13385 and LIU_RS13390 and LIU_RS13395

175. 4-methyl-trans-pent-2-enoyl-ACP:NAD+ oxidoreductase (A-specific), EC 1.3.1.0
   NADH + H+ + 4-methyl-trans-pent-2-enoyl-ACP -> NAD + 4-methyl-pentanoyl-ACP  (cytosol)
   Genes: LIU_RS07455

176. 4-methyl-pentanoyl-ACP:malonyl-[acyl-carrier-protein] C-acyltransferase (decarboxylating), EC 2.3.1.0
   Malonyl-acyl-carrierprotein- + 4-methyl-pentanoyl-ACP -> CO2 + ACP + 6-methyl-3-oxo-heptanoyl-ACP  (cytosol)
   Genes: LIU_RS05740 and LIU_RS05760

177. 6-methyl-3-oxo-heptanoyl-ACP:NADP+ oxidoreductase, EC 1.1.1.0
   NADPH + H+ + 6-methyl-3-oxo-heptanoyl-ACP <-> NADP + 6-methyl-3-hydroxy-heptanoyl-ACP  (cytosol)
   Genes: LIU_RS00695

178. 12-methyl-trans-tridec-2-enoyl-ACP:NAD+ oxidoreductase (A-specific), EC 1.3.1.0
   NADH + H+ + 12-methyl-trans-tridec-2-enoyl-ACP -> NAD + 12-methyl-tridecanoyl-ACP  (cytosol)
   Genes: LIU_RS07455

179. 12-methyl-tridecanoyl-ACP:malonyl-[acyl-carrier-protein] C-acyltransferase (decarboxylating), EC 2.3.1.0
   Malonyl-acyl-carrierprotein- + 12-methyl-tridecanoyl-ACP -> CO2 + ACP + 14-methyl-3-oxo-pentadecanoyl-ACP  (cytosol)
   Genes: LIU_RS05740 and LIU_RS05760

180. 14-methyl-3-oxo-pentadecanoyl-ACP:NADP+ oxidoreductase, EC 1.1.1.0
   NADPH + H+ + 14-methyl-3-oxo-pentadecanoyl-ACP <-> NADP + 14-methyl-3-hydroxy-pentadecanoyl-ACP  (cytosol)
   Genes: LIU_RS00695

181. glycerol-3-phosphate: acyl-coa acyltransferase (16:0), EC 2.3.1.15
   H+ + Glycerol-3-phosphate + Palmitoyl-CoA -> CoA + 1-hexadecanoyl-sn-glycerol 3-phosphate  (cytosol)
   Genes: LIU_RS06595 and LIU_RS00835

182. palmitoyl-1-acylglycerol-3-phosphate O-acyltransferase, EC 2.3.1.51
   Palmitoyl-CoA + 1-hexadecanoyl-sn-glycerol 3-phosphate -> CoA + 1,2-dihexadecanoyl-sn-glycerol 3-phosphate  (cytosol)
   Genes: LIU_RS03705

183. FACOAL170(ISO), EC 6.2.1.3
   ATP + CoA + fa11 -> PPi + AMP + fa11coa  (cytosol)
   Genes: LIU_RS08180

184. FACOAL150(ISO), EC 6.2.1.3
   ATP + CoA + fa3 -> PPi + AMP + fa3coa  (cytosol)
   Genes: LIU_RS08180

185. Dihydrolipoamide:NAD+ oxidoreductase, EC 1.8.1.4
   NAD + Dihydrolipoamide <-> NADH + H+ + Lipoamide  (cytosol)
   Genes: LIU_RS07060 or LIU_RS03180

186. isohexadecanoyl-lipoteichoic acid synthesis (n=24), linked, N-acetylglucosamine substituted, EC 2.7.8.-
   24 UDP-N-acetylglucosamine + Isohexadecanoyllipoteichoic acid (n=24), linked, unsubstituted <-> 24 UDP + Isohexadecanoyllipoteichoic acid (n=24), linked, N-acetyl-D-glucosamine  (cytosol)
   Genes: LIU_RS05390

187. 6-phospho-beta-D-glucosyl-(1->4)-D-glucose 6-phosphoglucohydrolase, EC 3.2.1.86
   H2O + cellobiose 6-phoshate -> D-Glucose + D-glucose-6-phosphate  (cytosol)
   Genes: LIU_RS10740 and LIU_RS10745 and LIU_RS04490 and LIU_RS12395

188. 8-methyl-trans-non-2-enoyl-ACP:NAD+ oxidoreductase (A-specific), EC 1.3.1.0
   NADH + H+ + 8-methyl-trans-non-2-enoyl-ACP -> NAD + 8-methyl-nonanoyl-ACP  (cytosol)
   Genes: LIU_RS07455

189. 8-methyl-nonanoyl-ACP:malonyl-[acyl-carrier-protein] C-acyltransferase (decarboxylating), EC 2.3.1.0
   Malonyl-acyl-carrierprotein- + 8-methyl-nonanoyl-ACP -> CO2 + ACP + 10-methyl-3-oxo-undecanoyl-ACP  (cytosol)
   Genes: LIU_RS05740 and LIU_RS05760

190. 10-methyl-3-oxo-undecanoyl-ACP:NADP+ oxidoreductase, EC 1.1.1.0
   NADPH + H+ + 10-methyl-3-oxo-undecanoyl-ACP <-> NADP + 10-methyl-3-hydroxy-undecanoyl-ACP  (cytosol)
   Genes: LIU_RS00695

191. rxn04133
   H2O + 5-Hydroxyisourate -> CO2 + H+ + Allantoin  (cytosol)

192. myristoyl-lipoteichoic acid synthesis (n=24), linked, N-acetylglucosamine substituted, EC 2.7.8.-
   24 UDP-N-acetylglucosamine + Myristoyllipoteichoic acid (n=24), linked, unsubstituted <-> 24 UDP + Myristoyllipoteichoic acid (n=24), linked, N-acetyl-D-glucosamine  (cytosol)
   Genes: LIU_RS05390

193. trans-Octodec-2-enoyl-ACP:NAD+ oxidoreductase (A-specific), EC 1.3.1.0
   NADH + H+ + trans-Octodec-2-enoyl-ACP -> NAD + Octodecanoyl-ACP  (cytosol)
   Genes: LIU_RS07455

194. isotetradecanoyl-lipoteichoic acid synthesis (n=24), linked, N-acetylglucosamine substituted, EC 2.7.8.-
   24 UDP-N-acetylglucosamine + Isotetradecanoyllipoteichoic acid (n=24), linked, unsubstituted <-> 24 UDP + Isotetradecanoyllipoteichoic acid (n=24), linked, N-acetyl-D-glucosamine  (cytosol)
   Genes: LIU_RS05390

195. stearoyl-UDP-glucosyltransferase (monoglucosyl)
   UDP-glucose + 1,2-Diacyl-sn-glycerol dioctadecanoyl -> UDP + Monoglucosyl-1,2 distearoylglycerol  (cytosol)

196. stearoyl-UDP-glucosyltransferase (diglucosyl)
   UDP-glucose + Monoglucosyl-1,2 distearoylglycerol -> UDP + Diglucosyl-1,2 distearoylglycerol  (cytosol)

197. stearoyl-lipoteichoic acid synthesis (n=24), linked, unsubstituted, EC 2.7.8.12
   24 CDPglycerol + Diglucosyl-1,2 distearoylglycerol -> 24 CMP + 24 H+ + Stearoyllipoteichoic acid (n=24), linked, unsubstituted  (cytosol)

198. stearoyl-lipoteichoic acid synthesis (n=24), linked, N-acetylglucosamine substituted, EC 2.7.8.-
   24 UDP-N-acetylglucosamine + Stearoyllipoteichoic acid (n=24), linked, unsubstituted <-> 24 UDP + Stearoyllipoteichoic acid (n=24), linked, N-acetyl-D-glucosamine  (cytosol)
   Genes: LIU_RS05390

199. stearoyl-lipoteichoic acid synthesis (n=24), unlinked, D-alanine substituted
   24 ATP + 24 D-Alanine + Stearoyllipoteichoic acid (n=24), linked, unsubstituted -> 24 PPi + 24 AMP + 48 H+ + Stearoyllipoteichoic acid (n=24), linked, D-alanine substituted  (cytosol)
   Genes: LIU_RS05010

200. stearoyl-lipoteichoic acid synthesis (n=24), linked, glucose substituted, EC 2.4.1.52
   24 UDP-glucose + Stearoyllipoteichoic acid (n=24), linked, unsubstituted -> 24 UDP + Stearoyllipoteichoic acid (n=24), linked, glucose substituted  (cytosol)

201. isoheptadecanoyl-UDP-glucosyltransferase (monoglucosyl)
   UDP-glucose + 1,2-Diisoheptadecanoyl-sn-glycerol -> UDP + Monoglucosyl-1,2 diisoheptadecanoylglycerol  (cytosol)

202. isoheptadecanoyl-UDP-glucosyltransferase (diglucosyl)
   UDP-glucose + Monoglucosyl-1,2 diisoheptadecanoylglycerol -> UDP + Diglucosyl-1,2 diisoheptadecanoylglycerol  (cytosol)

203. isoheptadecanoyl-lipoteichoic acid synthesis (n=24), linked, unsubstituted, EC 2.7.8.12
   24 CDPglycerol + Diglucosyl-1,2 diisoheptadecanoylglycerol -> 24 CMP + 24 H+ + Isoheptadecanoyllipoteichoic acid (n=24), linked, unsubstituted  (cytosol)

204. isoheptadecanoyl-lipoteichoic acid synthesis (n=24), linked, N-acetylglucosamine substituted, EC 2.7.8.-
   24 UDP-N-acetylglucosamine + Isoheptadecanoyllipoteichoic acid (n=24), linked, unsubstituted <-> 24 UDP + Isoheptadecanoyllipoteichoic acid (n=24), linked, N-acetyl-D-glucosamine  (cytosol)
   Genes: LIU_RS05390

205. isoheptadecanoyl-lipoteichoic acid synthesis (n=24), unlinked, D-alanine substituted
   24 ATP + 24 D-Alanine + Isoheptadecanoyllipoteichoic acid (n=24), linked, unsubstituted -> 24 PPi + 24 AMP + 48 H+ + Isoheptadecanoyllipoteichoic acid (n=24), linked, D-alanine substituted  (cytosol)
   Genes: LIU_RS05010

206. isoheptadecanoyl-lipoteichoic acid synthesis (n=24), linked, glucose substituted, EC 2.4.1.52
   24 UDP-glucose + Isoheptadecanoyllipoteichoic acid (n=24), linked, unsubstituted -> 24 UDP + Isoheptadecanoyllipoteichoic acid (n=24), linked, glucose substituted  (cytosol)

207. Adenosine 3',5'-bisphosphate 3'-phosphohydrolase, EC 3.1.3.7
   H2O + Adenosine 3-5-bisphosphate -> Phosphate + AMP  (cytosol)

208. CDP-glycerol:poly(glycerophosphate) glycerophosphotransferase, EC 2.7.8.12
   45 CDPglycerol + N-Acetyl-beta-D-mannosaminyl-1,4-N-acetyl-D- glucosaminyldiphosphoundecaprenol -> 45 CMP + 45 H+ + Prenol-45n teichoic acid  (cytosol)

209. D-alanine-poly(phosphoribitol) ligase, EC 6.1.1.13
   45 ATP + 45 D-Alanine + Prenol-45n teichoic acid -> 45 PPi + 45 AMP + 90 H+ + Prenol-45n teichoic acid-alanine substituted  (cytosol)
   Genes: LIU_RS05005 and LIU_RS05010 and LIU_RS04995

210. Poly(glycerol-phosphate) alpha-glucosyltransferase, EC 2.4.1.52
   45 UDP-glucose + Prenol-45n teichoic acid -> 45 UDP + Prenol-45n teichoic acid-glucose substituted  (cytosol)

211. 2-octaprenyl-6-methoxyphenol hydroxylase
   O2 + 2-Octaprenyl-6-methoxyphenol -> H2O + 2-Octaprenyl-6-methoxy-1,4-benzoquinone  (cytosol)

212. 2-Deoxyuridine,2-oxoglutarate:oxygen oxidoreductase (2'-hydroxylating), EC 1.14.11.3
   CO2 + Succinate + Uridine -> O2 + 2-Oxoglutarate + Deoxyuridine  (cytosol)

213. (S)-2-methylbutanoyl-CoA:oxygen 2,3-oxidoreductase, EC 1.3.99.2
   2 H2O + 2 Tiglyl-CoA -> O2 + 2 2-Methylbutyryl-CoA  (cytosol)

214. TECA4S
   H2O + 30 UDP-glucose + 30 UDP-N-acetyl-D-galactosamine -> 30 UDP + 30 H+ + 30 UMP + tcam  (cytosol)

215. rxn12008, EC 2.5.1.-
   Isopentenyldiphosphate + all-trans-Heptaprenyl diphosphate -> PPi + H+ + Farnesylfarnesylgeraniol  (cytosol)

216. anteisoheptadecanoyl-UDP-glucosyltransferase (monoglucosyl)
   UDP-glucose + 1,2-Dianteisoheptadecanoyl-sn-glycerol -> UDP + Monoglucosyl-1,2 dianteisoheptadecanoylglycerol  (cytosol)

217. anteisoheptadecanoyl-UDP-glucosyltransferase (diglucosyl)
   UDP-glucose + Monoglucosyl-1,2 dianteisoheptadecanoylglycerol -> UDP + Diglucosyl-1,2 dianteisoheptadecanoylglycerol  (cytosol)

218. anteisoheptadecanoyl-lipoteichoic acid synthesis (n=24), linked, unsubstituted, EC 2.7.8.12
   24 CDPglycerol + Diglucosyl-1,2 dianteisoheptadecanoylglycerol -> 24 CMP + 24 H+ + Anteisoheptadecanoyllipoteichoic acid (n=24), linked, unsubstituted  (cytosol)

219. anteisoheptadecanoyl-lipoteichoic acid synthesis (n=24), linked, N-acetylglucosamine substituted, EC 2.7.8.-
   24 UDP-N-acetylglucosamine + Anteisoheptadecanoyllipoteichoic acid (n=24), linked, unsubstituted <-> 24 UDP + Anteisoheptadecanoyllipoteichoic acid (n=24), linked, N-acetyl-D-glucosamine  (cytosol)
   Genes: LIU_RS05390

220. anteisoheptadecanoyl-lipoteichoic acid synthesis (n=24), unlinked, D-alanine substituted
   24 ATP + 24 D-Alanine + Anteisoheptadecanoyllipoteichoic acid (n=24), linked, unsubstituted -> 24 PPi + 24 AMP + 48 H+ + Anteisoheptadecanoyllipoteichoic acid (n=24), linked, D-alanine substituted  (cytosol)
   Genes: LIU_RS05010

221. anteisoheptadecanoyl-lipoteichoic acid synthesis (n=24), linked, glucose substituted, EC 2.4.1.52
   24 UDP-glucose + Anteisoheptadecanoyllipoteichoic acid (n=24), linked, unsubstituted -> 24 UDP + Anteisoheptadecanoyllipoteichoic acid (n=24), linked, glucose substituted  (cytosol)

222. 2-octaprenylphenol hydroxylase
   O2 + 2 2-Octaprenylphenol -> 2 2-Octaprenyl-6-hydroxyphenol  (cytosol)

223. peptide-methionine:thioredoxin-disulfide S-oxidoreductase, EC 1.8.4.12
   H2O + trdox + Peptide-L-methionine <-> trdrd + Peptide-L-methionine (R)-S-oxide  (cytosol)
   Genes: LIU_RS00600

224. hydrogen peroxide reductase (thioredoxin), EC 1.11.1.-
   H2O2 + trdrd -> 2 H2O + trdox  (cytosol)
   Genes: LIU_RS11330